Pyruvate metabolism in Neisseria flavescens SK114
Subsystem of AGORA2 Neisseria flavescens SK114, a genome-scale metabolic model of Neisseria flavescens SK114, version 2.01. It holds 19 reactions and 22 genes.
Reactions are grouped by the subsystem they have in other AGORA2 strains.

1. aldehyde dehydrogenase (aminoacetaldehyde, nad[c]), EC 1.2.1.3
   Aminoacetaldehyde + H2O + NAD+ ⇌ Glycine + 2 H+ + NADH  (cytoplasm)
   Genes: g.2606.peg.535

2. acetaldehyde dehydrogenase (acetylating), EC 1.2.1.10
   Acetaldehyde + CoA + NAD+ ⇌ Acetyl-CoA + H+ + NADH  (cytoplasm)
   Genes: g.2606.peg.529

3. Acetyl-CoA:carbon-dioxide ligase (ADP-forming), EC 6.4.1.2
   Acetyl-CoA + Carboxybiotin-carboxyl-carrier protein → Holocarboxylase (biotin covalent bound to Lys residue of apoC) + Malonyl-CoA  (cytoplasm)
   Genes: g.2606.peg.409 and g.2606.peg.1811

4. phosphotransacetylase, EC 2.3.1.8
   Acetyl-CoA + phosphate ⇌ Acetyl phosphate + CoA  (cytoplasm)
   Genes: g.2606.peg.74

5. acetate kinase, EC 2.7.2.1
   Acetate + ATP ⇌ Acetyl phosphate + ADP  (cytoplasm)
   Genes: g.2606.peg.365 or g.2606.peg.1796

6. 2-Oxogluterate synthase, EC 1.2.4.2, 1.8.1.4, 2.3.1.61
   CO2 + NADH + Succinyl-CoA → 2-Oxoglutarate + CoA + NAD+  (cytoplasm)
   Genes: 596320.3.peg.1716 or 596320.3.peg.1717 or 596320.3.peg.1718

7. alcohol dehydrogenase (glycerol), EC 1.1.1.1
   D-Glyceraldehyde + H+ + NADH ⇌ Glycerol + NAD+  (cytoplasm)
   Genes: g.2606.peg.402 or g.2606.peg.243 or g.2606.peg.529

8. Lactaldehyde Dehydrogenase, EC 1.2.1.22
   H2O + (S)-lactaldehyde + NAD+ → 2 H+ + L-lactate + NADH  (cytoplasm)
   Genes: g.2606.peg.117

9. L-Lactate dehydrogenase, irreversible
   2 Ferricytochrome c + L-lactate → 2 Ferrocytochrome C + 2 H+ + Pyruvate  (cytoplasm)
   Genes: g.2606.peg.787 or g.2606.peg.808

10. D-Lactate Dehydrogenase, EC 1.1.1.28
   D-lactate + NAD+ ⇌ H+ + NADH + Pyruvate  (cytoplasm)
   Genes: g.2606.peg.1947 or g.2606.peg.1947

11. pyruvate formate lyase, EC 2.3.1.54
   CoA + Pyruvate → Acetyl-CoA + Formate  (cytoplasm)
   Genes: g.2606.peg.783 or g.2606.peg.102

12. L-Lactate dehydrogenase (ubiquinone), EC 1.1.2.3
   L-lactate + Ubiquinone-8 → Pyruvate + Ubiquinol-8  (cytoplasm)
   Genes: g.2606.peg.787 or g.2606.peg.808

13. L-Lactate dehydrogenase (menaquinone), EC 1.1.2.3
   L-lactate + Menaquinone 8 → Menaquinol 8 + Pyruvate  (cytoplasm)
   Genes: g.2606.peg.787 or g.2606.peg.808

14. Malic Enzyme (NADP), EC 1.1.1.40
   L-malate + NADP+ → CO2 + NADPH + Pyruvate  (cytoplasm)
   Genes: g.2606.peg.871

15. phosphoenolpyruvate carboxylase, EC 4.1.1.31
   CO2 + H2O + Phosphoenolpyruvate → H+ + Oxaloacetate + phosphate  (cytoplasm)
   Genes: g.2606.peg.1454

16. D-Lactate dehydrogenase irreversible, EC 1.1.2.4, 1.1.2.5
   2 Ferricytochrome c + D-lactate → 2 Ferrocytochrome C + 2 H+ + Pyruvate  (cytoplasm)
   Genes: g.2606.peg.1947

17. Hydroxyacylglutathione Hydrolase, EC 3.1.2.6
   H2O + (R)-S-lactoylglutathionate(1-) → Reduced glutathione + H+ + D-lactate  (cytoplasm)
   Genes: g.2606.peg.201

18. Lactoylglutathione Lyase, EC 4.4.1.5
   Reduced glutathione + methylglyoxal → (R)-S-lactoylglutathionate(1-)  (cytoplasm)
   Genes: g.2606.peg.749

19. D-lactate dehydrogenase, EC 1.1.2.4
   D-lactate + Ubiquinone-8 → Pyruvate + Ubiquinol-8  (cytoplasm)
   Genes: g.2606.peg.1947